One subsystem of AGORA2 Streptococcus pneumoniae GA04175, a genome-scale metabolic model of Streptococcus pneumoniae GA04175, version 2.01: 6 reactions and 4 genes.

reaction | equation | compartment | EC | gene rule | PMID
L-arabinitol:NADP oxidoreductase | L-arabinitol + NADP+ <=> L-arabinose + H+ + NADPH | cytosol | 1.1.1.21 | CN65_RS10030 | -
L-arabinose isomerase | L-arabinose <=> L-Ribulose | cytosol | 5.3.1.4 | - | -
2-dehydro-3-deoxygluconokinase | 2-Dehydro-3-deoxy-D-gluconate + ATP => 2-Dehydro-3-deoxy-D-gluconate 6-phosphate + ADP + H+ | cytosol | 2.7.1.178, 2.7.1.45 | CN65_RS04825 | -
L-ribulose-5-phosphate 3-epimerase | L-Ribulose 5-phosphate <=> L-Xylulose 5-phosphate | cytosol | 5.1.3.22, 5.-.-.- | 760745.3.1968_38.peg | -
L-ribulose-phosphate 4-epimerase | L-Ribulose 5-phosphate <=> D-xylulose 5-phosphate(2-) | cytosol | 5.1.3.4 | CN65_RS13125 | -
xylose isomerase | aldehydo-D-xylose <=> D-xylulose | cytosol | 5.3.1.5 | - | -

Subsystem: Pentose and glucuronate interconversions